Methane metabolism in Candidatus Arthromitus sp. SFB-rat-Yit
Subsystem of Path2Models BMID000000140526, a genome-scale metabolic model of Candidatus Arthromitus sp. SFB-rat-Yit. It holds 18 reactions and 21 genes.
The model assigns no subsystems; reactions are grouped by the KEGG pathway of their KEGG reaction, so a group may be only a fragment of its pathway. Arrows are two-way because the pipeline did not curate directions.

reaction | equation | compartment | EC | gene rule | PMID
MNXR2184_i: D-fructose-1,6-bisphosphate D-glyceraldehyde-3-phosphate-lyase (glycerone-phosphate-forming) | D-fructofuranose 1,6-bisphosphate(4-) <-> D-glyceraldehyde 3-phosphate + glycerone phosphate | intracellular | 4.1.2.13 | RATSFB_1142 or MetaCyc_GJV4_1189_MONOMER | -
MNXR4195_i: 2-Phospho-D-glycerate 2,3-phosphomutase | 3-phospho-D-glycerate <-> 2-phospho-D-glycerate | intracellular | 5.4.2.1, 5.4.2.4 | RATSFB_0133 or MetaCyc_GJV4_150_MONOMER | -
MNXR1898_i: 2-phospho-D-glycerate hydro-lyase (phosphoenolpyruvate-forming) | H2O + phosphoenolpyruvate <-> 2-phospho-D-glycerate | intracellular | 4.2.1.11 | RATSFB_0134 or MetaCyc_GJV4_151_MONOMER | -
MNXR2757_i: ATP:(R)-glycerate 2-phosphotransferase | H(+) + 2-phospho-D-glycerate + ADP <-> D-glycerate + ATP | intracellular | 2.7.1.165, 2.7.1.31 | - | -
MNXR39694_i: ATP:D-fructose-6-phosphate 1-phosphotransferase | H(+) + D-fructofuranose 1,6-bisphosphate(4-) + ADP <-> ATP + beta-D-fructofuranose 6-phosphate(2-) | intracellular | 2.7.1.11 | RATSFB_0084 or RATSFB_1064 or MetaCyc_GJV4_98_MONOMER or MetaCyc_GJV4_1106_MONOMER | -
MNXR39683_i: D-Fructose-1,6-bisphosphate 1-phosphohydrolase | H2O + D-fructofuranose 1,6-bisphosphate(4-) <-> beta-D-fructofuranose 6-phosphate(2-) + phosphate | intracellular | 3.1.3.11 | RATSFB_0084 or RATSFB_1064 | -
MNXR4502_i: acetyl-CoA:phosphate acetyltransferase | CoA + acetyl phosphate(2-) <-> acetyl-CoA(4-) + phosphate | intracellular | 2.3.1.8 | RATSFB_0520 or MetaCyc_GJV4_558_MONOMER | -
MNXR56605_i: pyruvate:ferredoxin 2-oxidoreductase (CoA-acetylating) | H(+) + CO(2) + reduced ferredoxin + acetyl-CoA(4-) <-> CoA + oxidized ferredoxin + pyruvate | intracellular | 1.2.7.-, 1.2.7.1 | RATSFB_0460 or MetaCyc_GJV4_498_MONOMER or MetaCyc_GJV4_1223_MONOMER | -
MNXR4414_i: ATP:pyruvate,water phosphotransferase | H2O + pyruvate + ATP <-> 2 H(+) + AMP + phosphoenolpyruvate + phosphate | intracellular | 2.7.9.2 | RATSFB_0085 | -
MNXR390_i: ATP:acetate phosphotransferase | acetyl phosphate(2-) + ADP <-> acetate + ATP | intracellular | 2.7.2.1, 2.7.2.15 | RATSFB_0521 or MetaCyc_GJV4_559_MONOMER | -
MNXR10335_i: Methanol:oxygen oxidereductase | hydrogen peroxide + formaldehyde <-> methanol + dioxygen | intracellular | 1.1.3.13 | RATSFB_1001 | -
MNXR640_i: methanol:NAD+ oxidoreductase | H(+) + NADH(2-) + formaldehyde <-> methanol + NAD(+) | intracellular | 1.1.1.244 | RATSFB_1001 | -
MNXR14745_i: methanol:ferricytochrome-c oxidoreductase | 2 H(+) + 2 ferrocytochrome c + formaldehyde <-> methanol + 2 ferricytochrome c | intracellular | 1.1.2.7 | RATSFB_1001 | -
MNXR3464_i: (S)-malate:NAD+ oxidoreductase | H(+) + NADH(2-) + oxaloacetate <-> NAD(+) + (S)-malate | intracellular | 1.1.1.299, 1.1.1.37, 1.1.1.38 | - | -
MNXR2200_i: Formate:NAD+ oxidoreductase | formate + NAD(+) <-> NADH(2-) + CO(2) | intracellular | 1.2.1.2 | - | -
MNXR2619_i: 5,10-Methylenetetrahydrofolate:glycine hydroxymethyltransferase | (6R)-5,10-methylenetetrahydrofolate + H2O + glycine <-> L-serine + (6S)-5,6,7,8-tetrahydrofolate | intracellular | 2.1.2.1 | RATSFB_0713 or MetaCyc_GJV4_750_MONOMER | -
MNXR18595_i: 5,10-methylenetetrahydromethanopterin:glycine hydroxymethyltransferase | H2O + glycine + 5,10-methylenetetrahydromethanopterin(3-) <-> L-serine + 5,6,7,8-tetrahydromethanopterin(3-) | intracellular | 2.1.2.-, 2.1.2.1 | RATSFB_0713 | -
MNXR5465_i: L-Serine:glyoxylate aminotransferase | L-serine + glyoxylate <-> glycine + 3-hydroxypyruvate | intracellular | 2.6.1.45 | RATSFB_0713 | -

Genes: RATSFB_1142, MetaCyc_GJV4_1189_MONOMER, RATSFB_0134, MetaCyc_GJV4_151_MONOMER, RATSFB_0133, MetaCyc_GJV4_150_MONOMER, RATSFB_0084, RATSFB_1064, MetaCyc_GJV4_98_MONOMER, MetaCyc_GJV4_1106_MONOMER, RATSFB_0713, MetaCyc_GJV4_750_MONOMER, RATSFB_0520, MetaCyc_GJV4_558_MONOMER, RATSFB_0521, MetaCyc_GJV4_559_MONOMER, RATSFB_1001, RATSFB_0085, RATSFB_0460, MetaCyc_GJV4_498_MONOMER, MetaCyc_GJV4_1223_MONOMER